lipid remodeling, cold stress in an organism or community that the file does not name (part 3 of 3)
Subsystem of Model Exported from COBRA Toolbox (emilpaulitz/PCM), a genome-scale metabolic model of an organism or community that the file does not name. It holds 304 reactions and 2 genes.

- [FA0705] CoA 16:2(7Z,10Z) [(7Z,10Z)-Hexadecadienoyl-CoA] [chloroplastMembrane] + [GL0201] DG(18:2(9Z,12Z)_18:3(9Z,12Z,15Z)) [chloroplastMembrane] + 0.459252 prot_G00281 [chloroplast] → CoA [chloroplast] + [GL0301] TG(16:2(7Z,10Z)_18:2(9Z,12Z)_18:3(9Z,12Z,15Z)) [plastoglobuli]. phytyl ester synthase (EC 2.3.1.-), encoded by ATTul_0_1G50010.
- [FA0705] CoA 16:2(7Z,10Z) [(7Z,10Z)-Hexadecadienoyl-CoA] [chloroplastMembrane] + [GL0201] DG(18:2(9Z,12Z)_18:3(9Z,12Z,15Z)) [chloroplastMembrane] + 0.462339 prot_G00840 [chloroplast] → CoA [chloroplast] + [GL0301] TG(16:2(7Z,10Z)_18:2(9Z,12Z)_18:3(9Z,12Z,15Z)) [plastoglobuli]. phytyl ester synthase (EC 2.3.1.-), encoded by ATTul_0_3G35710.
- [FA0705] CoA 16:2(7Z,10Z) [(7Z,10Z)-Hexadecadienoyl-CoA] [chloroplastMembrane] + [GL0201] DG(18:3(9Z,12Z,15Z)/18:3(9Z,12Z,15Z)) [chloroplastMembrane] + 0.459252 prot_G00281 [chloroplast] → CoA [chloroplast] + [GL0301] TG(16:2(7Z,10Z)_18:3(9Z,12Z,15Z)_18:3(9Z,12Z,15Z)) [plastoglobuli]. phytyl ester synthase (EC 2.3.1.-), encoded by ATTul_0_1G50010.
- [FA0705] CoA 16:2(7Z,10Z) [(7Z,10Z)-Hexadecadienoyl-CoA] [chloroplastMembrane] + [GL0201] DG(18:3(9Z,12Z,15Z)/18:3(9Z,12Z,15Z)) [chloroplastMembrane] + 0.462339 prot_G00840 [chloroplast] → CoA [chloroplast] + [GL0301] TG(16:2(7Z,10Z)_18:3(9Z,12Z,15Z)_18:3(9Z,12Z,15Z)) [plastoglobuli]. phytyl ester synthase (EC 2.3.1.-), encoded by ATTul_0_3G35710.
- [FA0705] CoA 16:3(7Z,10Z,13Z) [(7Z,10Z,13Z)-Hexadecatrienoyl-CoA] [chloroplastMembrane] + [GL0201] DG(16:0/16:0) [chloroplastMembrane] + 0.459252 prot_G00281 [chloroplast] → CoA [chloroplast] + [GL0301] TG(16:0/16:0/16:3(7Z,10Z,13Z)) [plastoglobuli]. phytyl ester synthase (EC 2.3.1.-), encoded by ATTul_0_1G50010.
- [FA0705] CoA 16:3(7Z,10Z,13Z) [(7Z,10Z,13Z)-Hexadecatrienoyl-CoA] [chloroplastMembrane] + [GL0201] DG(16:0/16:0) [chloroplastMembrane] + 0.462339 prot_G00840 [chloroplast] → CoA [chloroplast] + [GL0301] TG(16:0/16:0/16:3(7Z,10Z,13Z)) [plastoglobuli]. phytyl ester synthase (EC 2.3.1.-), encoded by ATTul_0_3G35710.
- [FA0705] CoA 16:3(7Z,10Z,13Z) [(7Z,10Z,13Z)-Hexadecatrienoyl-CoA] [chloroplastMembrane] + [GL0201] DG(16:1(7Z)_16:0) [chloroplastMembrane] + 0.459252 prot_G00281 [chloroplast] → CoA [chloroplast] + [GL0301] TG(16:1(7Z)/16:0/16:3(7Z,10Z,13Z)) [plastoglobuli]. phytyl ester synthase (EC 2.3.1.-), encoded by ATTul_0_1G50010.
- [FA0705] CoA 16:3(7Z,10Z,13Z) [(7Z,10Z,13Z)-Hexadecatrienoyl-CoA] [chloroplastMembrane] + [GL0201] DG(16:1(7Z)_16:0) [chloroplastMembrane] + 0.462339 prot_G00840 [chloroplast] → CoA [chloroplast] + [GL0301] TG(16:1(7Z)/16:0/16:3(7Z,10Z,13Z)) [plastoglobuli]. phytyl ester synthase (EC 2.3.1.-), encoded by ATTul_0_3G35710.
- [FA0706] 16:0-acp [Hexadecanoyl-[acyl-carrier-protein]] [chloroplast] + [GL0201] DG(16:2(7Z,10Z)/16:2(7Z,10Z)) [chloroplastMembrane] + 0.459252 prot_G00281 [chloroplast] → holo-[acyl-carrier-protein] [chloroplast] + [GL0301] TG(16:2(7Z,10Z)/16:2(7Z,10Z)/16:0) [plastoglobuli]. phytyl ester synthase (EC 2.3.1.-), encoded by ATTul_0_1G50010.
- [FA0706] 16:0-acp [Hexadecanoyl-[acyl-carrier-protein]] [chloroplast] + [GL0201] DG(16:2(7Z,10Z)/16:2(7Z,10Z)) [chloroplastMembrane] + 0.462339 prot_G00840 [chloroplast] → holo-[acyl-carrier-protein] [chloroplast] + [GL0301] TG(16:2(7Z,10Z)/16:2(7Z,10Z)/16:0) [plastoglobuli]. phytyl ester synthase (EC 2.3.1.-), encoded by ATTul_0_3G35710.
- [FA0705] CoA 16:3(7Z,10Z,13Z) [(7Z,10Z,13Z)-Hexadecatrienoyl-CoA] [chloroplastMembrane] + [GL0201] DG(16:1(7Z)/16:1(7Z)) [chloroplastMembrane] + 0.459252 prot_G00281 [chloroplast] → CoA [chloroplast] + [GL0301] TG(16:1(7Z)/16:1(7Z)/16:3(7Z,10Z,13Z)) [plastoglobuli]. phytyl ester synthase (EC 2.3.1.-), encoded by ATTul_0_1G50010.
- [FA0705] CoA 16:3(7Z,10Z,13Z) [(7Z,10Z,13Z)-Hexadecatrienoyl-CoA] [chloroplastMembrane] + [GL0201] DG(16:1(7Z)/16:1(7Z)) [chloroplastMembrane] + 0.462339 prot_G00840 [chloroplast] → CoA [chloroplast] + [GL0301] TG(16:1(7Z)/16:1(7Z)/16:3(7Z,10Z,13Z)) [plastoglobuli]. phytyl ester synthase (EC 2.3.1.-), encoded by ATTul_0_3G35710.
- [FA0705] CoA 16:3(7Z,10Z,13Z) [(7Z,10Z,13Z)-Hexadecatrienoyl-CoA] [chloroplastMembrane] + [GL0201] DG(16:1(7Z)_16:2(7Z,10Z)) [chloroplastMembrane] + 0.459252 prot_G00281 [chloroplast] → CoA [chloroplast] + [GL0301] TG(16:1(7Z)_16:2(7Z,10Z)_16:3(7Z,10Z,13Z)) [plastoglobuli]. phytyl ester synthase (EC 2.3.1.-), encoded by ATTul_0_1G50010.
- [FA0705] CoA 16:3(7Z,10Z,13Z) [(7Z,10Z,13Z)-Hexadecatrienoyl-CoA] [chloroplastMembrane] + [GL0201] DG(16:1(7Z)_16:2(7Z,10Z)) [chloroplastMembrane] + 0.462339 prot_G00840 [chloroplast] → CoA [chloroplast] + [GL0301] TG(16:1(7Z)_16:2(7Z,10Z)_16:3(7Z,10Z,13Z)) [plastoglobuli]. phytyl ester synthase (EC 2.3.1.-), encoded by ATTul_0_3G35710.
- [FA0705] CoA 16:3(7Z,10Z,13Z) [(7Z,10Z,13Z)-Hexadecatrienoyl-CoA] [chloroplastMembrane] + [GL0201] DG(16:2(7Z,10Z)/16:2(7Z,10Z)) [chloroplastMembrane] + 0.459252 prot_G00281 [chloroplast] → CoA [chloroplast] + [GL0301] TG(16:2(7Z,10Z)_16:2(7Z,10Z)_16:3(7Z,10Z,13Z)) [plastoglobuli]. phytyl ester synthase (EC 2.3.1.-), encoded by ATTul_0_1G50010.
- [FA0705] CoA 16:3(7Z,10Z,13Z) [(7Z,10Z,13Z)-Hexadecatrienoyl-CoA] [chloroplastMembrane] + [GL0201] DG(16:2(7Z,10Z)/16:2(7Z,10Z)) [chloroplastMembrane] + 0.462339 prot_G00840 [chloroplast] → CoA [chloroplast] + [GL0301] TG(16:2(7Z,10Z)_16:2(7Z,10Z)_16:3(7Z,10Z,13Z)) [plastoglobuli]. phytyl ester synthase (EC 2.3.1.-), encoded by ATTul_0_3G35710.
- [FA0705] CoA 16:3(7Z,10Z,13Z) [(7Z,10Z,13Z)-Hexadecatrienoyl-CoA] [chloroplastMembrane] + [GL0201] DG(16:2(7Z,10Z)/16:3(7Z,10Z,13Z)) [chloroplastMembrane] + 0.459252 prot_G00281 [chloroplast] → CoA [chloroplast] + [GL0301] TG(16:2(7Z,10Z)/16:3(7Z,10Z,13Z)/16:3(7Z,10Z,13Z)) [plastoglobuli]. phytyl ester synthase (EC 2.3.1.-), encoded by ATTul_0_1G50010.
- [FA0705] CoA 16:3(7Z,10Z,13Z) [(7Z,10Z,13Z)-Hexadecatrienoyl-CoA] [chloroplastMembrane] + [GL0201] DG(16:2(7Z,10Z)/16:3(7Z,10Z,13Z)) [chloroplastMembrane] + 0.462339 prot_G00840 [chloroplast] → CoA [chloroplast] + [GL0301] TG(16:2(7Z,10Z)/16:3(7Z,10Z,13Z)/16:3(7Z,10Z,13Z)) [plastoglobuli]. phytyl ester synthase (EC 2.3.1.-), encoded by ATTul_0_3G35710.
- [FA0705] CoA 16:3(7Z,10Z,13Z) [(7Z,10Z,13Z)-Hexadecatrienoyl-CoA] [chloroplastMembrane] + [GL0201] DG(18:1(9Z)/16:0), prokaryotic [chloroplastMembrane] + 0.459252 prot_G00281 [chloroplast] → CoA [chloroplast] + [GL0301] TG(18:1(9Z)/16:0/16:3(7Z,10Z,13Z)) [plastoglobuli]. phytyl ester synthase (EC 2.3.1.-), encoded by ATTul_0_1G50010.
- [FA0705] CoA 16:3(7Z,10Z,13Z) [(7Z,10Z,13Z)-Hexadecatrienoyl-CoA] [chloroplastMembrane] + [GL0201] DG(18:1(9Z)/16:0), prokaryotic [chloroplastMembrane] + 0.462339 prot_G00840 [chloroplast] → CoA [chloroplast] + [GL0301] TG(18:1(9Z)/16:0/16:3(7Z,10Z,13Z)) [plastoglobuli]. phytyl ester synthase (EC 2.3.1.-), encoded by ATTul_0_3G35710.
- [FA0705] CoA 16:3(7Z,10Z,13Z) [(7Z,10Z,13Z)-Hexadecatrienoyl-CoA] [chloroplastMembrane] + [GL0201] DG(18:1(9Z)/16:1(7Z)), prokaryotic [chloroplastMembrane] + 0.459252 prot_G00281 [chloroplast] → CoA [chloroplast] + [GL0301] TG(18:1(9Z)/16:1(7Z)/16:3(7Z,10Z,13Z)) [plastoglobuli]. phytyl ester synthase (EC 2.3.1.-), encoded by ATTul_0_1G50010.
- [FA0705] CoA 16:3(7Z,10Z,13Z) [(7Z,10Z,13Z)-Hexadecatrienoyl-CoA] [chloroplastMembrane] + [GL0201] DG(18:1(9Z)/16:1(7Z)), prokaryotic [chloroplastMembrane] + 0.462339 prot_G00840 [chloroplast] → CoA [chloroplast] + [GL0301] TG(18:1(9Z)/16:1(7Z)/16:3(7Z,10Z,13Z)) [plastoglobuli]. phytyl ester synthase (EC 2.3.1.-), encoded by ATTul_0_3G35710.
- [FA0705] CoA 16:3(7Z,10Z,13Z) [(7Z,10Z,13Z)-Hexadecatrienoyl-CoA] [chloroplastMembrane] + [GL0201] DG(16:0/18:3(9Z,12Z,15Z)), eukaryotic [chloroplastMembrane] + 0.459252 prot_G00281 [chloroplast] → CoA [chloroplast] + [GL0301] TG(16:0_16:3(7Z,10Z,13Z)_18:3(9Z,12Z,15Z)) [plastoglobuli]. phytyl ester synthase (EC 2.3.1.-), encoded by ATTul_0_1G50010.
- [FA0705] CoA 16:3(7Z,10Z,13Z) [(7Z,10Z,13Z)-Hexadecatrienoyl-CoA] [chloroplastMembrane] + [GL0201] DG(16:0/18:3(9Z,12Z,15Z)), eukaryotic [chloroplastMembrane] + 0.462339 prot_G00840 [chloroplast] → CoA [chloroplast] + [GL0301] TG(16:0_16:3(7Z,10Z,13Z)_18:3(9Z,12Z,15Z)) [plastoglobuli]. phytyl ester synthase (EC 2.3.1.-), encoded by ATTul_0_3G35710.
- [FA0705] CoA 16:3(7Z,10Z,13Z) [(7Z,10Z,13Z)-Hexadecatrienoyl-CoA] [chloroplastMembrane] + [GL0201] DG(18:1(9Z)/16:2(7Z,10Z)), prokaryotic [chloroplastMembrane] + 0.459252 prot_G00281 [chloroplast] → CoA [chloroplast] + [GL0301] TG(16:2(7Z,10Z)_16:3(7Z,10Z,13Z)_18:1(9Z)) [plastoglobuli]. phytyl ester synthase (EC 2.3.1.-), encoded by ATTul_0_1G50010.
- [FA0705] CoA 16:3(7Z,10Z,13Z) [(7Z,10Z,13Z)-Hexadecatrienoyl-CoA] [chloroplastMembrane] + [GL0201] DG(18:1(9Z)/16:2(7Z,10Z)), prokaryotic [chloroplastMembrane] + 0.462339 prot_G00840 [chloroplast] → CoA [chloroplast] + [GL0301] TG(16:2(7Z,10Z)_16:3(7Z,10Z,13Z)_18:1(9Z)) [plastoglobuli]. phytyl ester synthase (EC 2.3.1.-), encoded by ATTul_0_3G35710.
- [FA0705] CoA 16:3(7Z,10Z,13Z) [(7Z,10Z,13Z)-Hexadecatrienoyl-CoA] [chloroplastMembrane] + [GL0201] DG(18:2(9Z,12Z)/16:1(7Z)), prokaryotic [chloroplastMembrane] + 0.459252 prot_G00281 [chloroplast] → CoA [chloroplast] + [GL0301] TG(16:1(7Z)_16:3(7Z,10Z,13Z)_18:2(9Z,12Z)) [plastoglobuli]. phytyl ester synthase (EC 2.3.1.-), encoded by ATTul_0_1G50010.
- [FA0705] CoA 16:3(7Z,10Z,13Z) [(7Z,10Z,13Z)-Hexadecatrienoyl-CoA] [chloroplastMembrane] + [GL0201] DG(18:2(9Z,12Z)/16:1(7Z)), prokaryotic [chloroplastMembrane] + 0.462339 prot_G00840 [chloroplast] → CoA [chloroplast] + [GL0301] TG(16:1(7Z)_16:3(7Z,10Z,13Z)_18:2(9Z,12Z)) [plastoglobuli]. phytyl ester synthase (EC 2.3.1.-), encoded by ATTul_0_3G35710.
- [FA0705] CoA 16:3(7Z,10Z,13Z) [(7Z,10Z,13Z)-Hexadecatrienoyl-CoA] [chloroplastMembrane] + [GL0201] DG(18:2(9Z,12Z)/16:2(7Z,10Z)), prokaryotic [chloroplastMembrane] + 0.459252 prot_G00281 [chloroplast] → CoA [chloroplast] + [GL0301] TG(16:2(7Z,10Z)_16:3(7Z,10Z,13Z)_18:2(9Z,12Z)) [plastoglobuli]. phytyl ester synthase (EC 2.3.1.-), encoded by ATTul_0_1G50010.
- [FA0705] CoA 16:3(7Z,10Z,13Z) [(7Z,10Z,13Z)-Hexadecatrienoyl-CoA] [chloroplastMembrane] + [GL0201] DG(18:2(9Z,12Z)/16:2(7Z,10Z)), prokaryotic [chloroplastMembrane] + 0.462339 prot_G00840 [chloroplast] → CoA [chloroplast] + [GL0301] TG(16:2(7Z,10Z)_16:3(7Z,10Z,13Z)_18:2(9Z,12Z)) [plastoglobuli]. phytyl ester synthase (EC 2.3.1.-), encoded by ATTul_0_3G35710.
- [FA0706] 16:0-acp [Hexadecanoyl-[acyl-carrier-protein]] [chloroplast] + [GL0201] DG(16:2(7Z,10Z)/16:3(7Z,10Z,13Z)) [chloroplastMembrane] + 0.459252 prot_G00281 [chloroplast] → holo-[acyl-carrier-protein] [chloroplast] + [GL0301] TG(16:2(7Z,10Z)/16:3(7Z,10Z,13Z)/16:0) [plastoglobuli]. phytyl ester synthase (EC 2.3.1.-), encoded by ATTul_0_1G50010.
- [FA0706] 16:0-acp [Hexadecanoyl-[acyl-carrier-protein]] [chloroplast] + [GL0201] DG(16:2(7Z,10Z)/16:3(7Z,10Z,13Z)) [chloroplastMembrane] + 0.462339 prot_G00840 [chloroplast] → holo-[acyl-carrier-protein] [chloroplast] + [GL0301] TG(16:2(7Z,10Z)/16:3(7Z,10Z,13Z)/16:0) [plastoglobuli]. phytyl ester synthase (EC 2.3.1.-), encoded by ATTul_0_3G35710.
- [FA0705] CoA 16:3(7Z,10Z,13Z) [(7Z,10Z,13Z)-Hexadecatrienoyl-CoA] [chloroplastMembrane] + [GL0201] DG(18:2(9Z,12Z)/16:3(7Z,10Z,13Z)), prokaryotic [chloroplastMembrane] + 0.459252 prot_G00281 [chloroplast] → CoA [chloroplast] + [GL0301] TG(18:2(9Z,12Z)/16:3(7Z,10Z,13Z)/16:3(7Z,10Z,13Z)) [plastoglobuli]. phytyl ester synthase (EC 2.3.1.-), encoded by ATTul_0_1G50010.
- [FA0705] CoA 16:3(7Z,10Z,13Z) [(7Z,10Z,13Z)-Hexadecatrienoyl-CoA] [chloroplastMembrane] + [GL0201] DG(18:2(9Z,12Z)/16:3(7Z,10Z,13Z)), prokaryotic [chloroplastMembrane] + 0.462339 prot_G00840 [chloroplast] → CoA [chloroplast] + [GL0301] TG(18:2(9Z,12Z)/16:3(7Z,10Z,13Z)/16:3(7Z,10Z,13Z)) [plastoglobuli]. phytyl ester synthase (EC 2.3.1.-), encoded by ATTul_0_3G35710.
- [FA0705] CoA 16:3(7Z,10Z,13Z) [(7Z,10Z,13Z)-Hexadecatrienoyl-CoA] [chloroplastMembrane] + [GL0201] DG(18:3(9Z,12Z,15Z)/16:2(7Z,10Z)), prokaryotic [chloroplastMembrane] + 0.459252 prot_G00281 [chloroplast] → CoA [chloroplast] + [GL0301] TG(16:2(7Z,10Z)_16:3(7Z,10Z,13Z)_18:3(9Z,12Z,15Z)) [plastoglobuli]. phytyl ester synthase (EC 2.3.1.-), encoded by ATTul_0_1G50010.
- [FA0705] CoA 16:3(7Z,10Z,13Z) [(7Z,10Z,13Z)-Hexadecatrienoyl-CoA] [chloroplastMembrane] + [GL0201] DG(18:3(9Z,12Z,15Z)/16:2(7Z,10Z)), prokaryotic [chloroplastMembrane] + 0.462339 prot_G00840 [chloroplast] → CoA [chloroplast] + [GL0301] TG(16:2(7Z,10Z)_16:3(7Z,10Z,13Z)_18:3(9Z,12Z,15Z)) [plastoglobuli]. phytyl ester synthase (EC 2.3.1.-), encoded by ATTul_0_3G35710.
- [FA0705] CoA 16:3(7Z,10Z,13Z) [(7Z,10Z,13Z)-Hexadecatrienoyl-CoA] [chloroplastMembrane] + [GL0201] DG(18:3(9Z,12Z,15Z)/16:3(7Z,10Z,13Z)), prokaryotic [chloroplastMembrane] + 0.459252 prot_G00281 [chloroplast] → CoA [chloroplast] + [GL0301] TG(18:3(9Z,12Z,15Z)/16:3(7Z,10Z,13Z)/16:3(7Z,10Z,13Z)) [plastoglobuli]. phytyl ester synthase (EC 2.3.1.-), encoded by ATTul_0_1G50010.
- [FA0705] CoA 16:3(7Z,10Z,13Z) [(7Z,10Z,13Z)-Hexadecatrienoyl-CoA] [chloroplastMembrane] + [GL0201] DG(18:3(9Z,12Z,15Z)/16:3(7Z,10Z,13Z)), prokaryotic [chloroplastMembrane] + 0.462339 prot_G00840 [chloroplast] → CoA [chloroplast] + [GL0301] TG(18:3(9Z,12Z,15Z)/16:3(7Z,10Z,13Z)/16:3(7Z,10Z,13Z)) [plastoglobuli]. phytyl ester synthase (EC 2.3.1.-), encoded by ATTul_0_3G35710.
- [FA0705] CoA 16:3(7Z,10Z,13Z) [(7Z,10Z,13Z)-Hexadecatrienoyl-CoA] [chloroplastMembrane] + [GL0201] DG(18:1(9Z)_18:2(9Z,12Z)) [chloroplastMembrane] + 0.459252 prot_G00281 [chloroplast] → CoA [chloroplast] + [GL0301] TG(16:3(7Z,10Z,13Z)_18:1(9Z)_18:2(9Z,12Z)) [plastoglobuli]. phytyl ester synthase (EC 2.3.1.-), encoded by ATTul_0_1G50010.
- [FA0705] CoA 16:3(7Z,10Z,13Z) [(7Z,10Z,13Z)-Hexadecatrienoyl-CoA] [chloroplastMembrane] + [GL0201] DG(18:1(9Z)_18:2(9Z,12Z)) [chloroplastMembrane] + 0.462339 prot_G00840 [chloroplast] → CoA [chloroplast] + [GL0301] TG(16:3(7Z,10Z,13Z)_18:1(9Z)_18:2(9Z,12Z)) [plastoglobuli]. phytyl ester synthase (EC 2.3.1.-), encoded by ATTul_0_3G35710.
- [FA0705] CoA 16:3(7Z,10Z,13Z) [(7Z,10Z,13Z)-Hexadecatrienoyl-CoA] [chloroplastMembrane] + [GL0201] DG(18:2(9Z,12Z)/18:2(9Z,12Z)) [chloroplastMembrane] + 0.459252 prot_G00281 [chloroplast] → CoA [chloroplast] + [GL0301] TG(16:3(7Z,10Z,13Z)_18:2(9Z,12Z)_18:2(9Z,12Z)) [plastoglobuli]. phytyl ester synthase (EC 2.3.1.-), encoded by ATTul_0_1G50010.
- [FA0705] CoA 16:3(7Z,10Z,13Z) [(7Z,10Z,13Z)-Hexadecatrienoyl-CoA] [chloroplastMembrane] + [GL0201] DG(18:2(9Z,12Z)/18:2(9Z,12Z)) [chloroplastMembrane] + 0.462339 prot_G00840 [chloroplast] → CoA [chloroplast] + [GL0301] TG(16:3(7Z,10Z,13Z)_18:2(9Z,12Z)_18:2(9Z,12Z)) [plastoglobuli]. phytyl ester synthase (EC 2.3.1.-), encoded by ATTul_0_3G35710.
- [FA0705] CoA 16:3(7Z,10Z,13Z) [(7Z,10Z,13Z)-Hexadecatrienoyl-CoA] [chloroplastMembrane] + [GL0201] DG(18:2(9Z,12Z)_18:3(9Z,12Z,15Z)) [chloroplastMembrane] + 0.459252 prot_G00281 [chloroplast] → CoA [chloroplast] + [GL0301] TG(16:3(7Z,10Z,13Z)_18:2(9Z,12Z)_18:3(9Z,12Z,15Z)) [plastoglobuli]. phytyl ester synthase (EC 2.3.1.-), encoded by ATTul_0_1G50010.
- [FA0705] CoA 16:3(7Z,10Z,13Z) [(7Z,10Z,13Z)-Hexadecatrienoyl-CoA] [chloroplastMembrane] + [GL0201] DG(18:2(9Z,12Z)_18:3(9Z,12Z,15Z)) [chloroplastMembrane] + 0.462339 prot_G00840 [chloroplast] → CoA [chloroplast] + [GL0301] TG(16:3(7Z,10Z,13Z)_18:2(9Z,12Z)_18:3(9Z,12Z,15Z)) [plastoglobuli]. phytyl ester synthase (EC 2.3.1.-), encoded by ATTul_0_3G35710.
- [FA0705] CoA 16:3(7Z,10Z,13Z) [(7Z,10Z,13Z)-Hexadecatrienoyl-CoA] [chloroplastMembrane] + [GL0201] DG(18:3(9Z,12Z,15Z)/18:3(9Z,12Z,15Z)) [chloroplastMembrane] + 0.459252 prot_G00281 [chloroplast] → CoA [chloroplast] + [GL0301] TG(16:3(7Z,10Z,13Z)_18:3(9Z,12Z,15Z)_18:3(9Z,12Z,15Z)) [plastoglobuli]. phytyl ester synthase (EC 2.3.1.-), encoded by ATTul_0_1G50010.
- [FA0705] CoA 16:3(7Z,10Z,13Z) [(7Z,10Z,13Z)-Hexadecatrienoyl-CoA] [chloroplastMembrane] + [GL0201] DG(18:3(9Z,12Z,15Z)/18:3(9Z,12Z,15Z)) [chloroplastMembrane] + 0.462339 prot_G00840 [chloroplast] → CoA [chloroplast] + [GL0301] TG(16:3(7Z,10Z,13Z)_18:3(9Z,12Z,15Z)_18:3(9Z,12Z,15Z)) [plastoglobuli]. phytyl ester synthase (EC 2.3.1.-), encoded by ATTul_0_3G35710.
- [FA0706] 18:0-acp [Stearoyl-(acyl-carrier-protein)] [chloroplast] + [GL0201] DG(16:0/16:0) [chloroplastMembrane] + 0.459252 prot_G00281 [chloroplast] → holo-[acyl-carrier-protein] [chloroplast] + [GL0301] TG(16:0/16:0/18:0) [plastoglobuli]. phytyl ester synthase (EC 2.3.1.-), encoded by ATTul_0_1G50010.
- [FA0706] 18:0-acp [Stearoyl-(acyl-carrier-protein)] [chloroplast] + [GL0201] DG(16:0/16:0) [chloroplastMembrane] + 0.462339 prot_G00840 [chloroplast] → holo-[acyl-carrier-protein] [chloroplast] + [GL0301] TG(16:0/16:0/18:0) [plastoglobuli]. phytyl ester synthase (EC 2.3.1.-), encoded by ATTul_0_3G35710.
- [FA0706] 18:0-acp [Stearoyl-(acyl-carrier-protein)] [chloroplast] + [GL0201] DG(16:1(7Z)_16:0) [chloroplastMembrane] + 0.459252 prot_G00281 [chloroplast] → holo-[acyl-carrier-protein] [chloroplast] + [GL0301] TG(16:1(7Z)/16:0/18:0) [plastoglobuli]. phytyl ester synthase (EC 2.3.1.-), encoded by ATTul_0_1G50010.
- [FA0706] 18:0-acp [Stearoyl-(acyl-carrier-protein)] [chloroplast] + [GL0201] DG(16:1(7Z)_16:0) [chloroplastMembrane] + 0.462339 prot_G00840 [chloroplast] → holo-[acyl-carrier-protein] [chloroplast] + [GL0301] TG(16:1(7Z)/16:0/18:0) [plastoglobuli]. phytyl ester synthase (EC 2.3.1.-), encoded by ATTul_0_3G35710.
- [FA0706] 18:0-acp [Stearoyl-(acyl-carrier-protein)] [chloroplast] + [GL0201] DG(16:1(7Z)/16:1(7Z)) [chloroplastMembrane] + 0.459252 prot_G00281 [chloroplast] → holo-[acyl-carrier-protein] [chloroplast] + [GL0301] TG(16:1(7Z)/16:1(7Z)/18:0) [plastoglobuli]. phytyl ester synthase (EC 2.3.1.-), encoded by ATTul_0_1G50010.
- [FA0706] 18:0-acp [Stearoyl-(acyl-carrier-protein)] [chloroplast] + [GL0201] DG(16:1(7Z)/16:1(7Z)) [chloroplastMembrane] + 0.462339 prot_G00840 [chloroplast] → holo-[acyl-carrier-protein] [chloroplast] + [GL0301] TG(16:1(7Z)/16:1(7Z)/18:0) [plastoglobuli]. phytyl ester synthase (EC 2.3.1.-), encoded by ATTul_0_3G35710.
- [FA0706] 16:0-acp [Hexadecanoyl-[acyl-carrier-protein]] [chloroplast] + [GL0201] DG(18:1(9Z)/16:0), prokaryotic [chloroplastMembrane] + 0.459252 prot_G00281 [chloroplast] → holo-[acyl-carrier-protein] [chloroplast] + [GL0301] TG(16:0_16:0_18:1(9Z)) [plastoglobuli]. phytyl ester synthase (EC 2.3.1.-), encoded by ATTul_0_1G50010.
- [FA0706] 16:0-acp [Hexadecanoyl-[acyl-carrier-protein]] [chloroplast] + [GL0201] DG(18:1(9Z)/16:0), prokaryotic [chloroplastMembrane] + 0.462339 prot_G00840 [chloroplast] → holo-[acyl-carrier-protein] [chloroplast] + [GL0301] TG(16:0_16:0_18:1(9Z)) [plastoglobuli]. phytyl ester synthase (EC 2.3.1.-), encoded by ATTul_0_3G35710.
- [FA0706] 18:0-acp [Stearoyl-(acyl-carrier-protein)] [chloroplast] + [GL0201] DG(16:1(7Z)_16:2(7Z,10Z)) [chloroplastMembrane] + 0.459252 prot_G00281 [chloroplast] → holo-[acyl-carrier-protein] [chloroplast] + [GL0301] TG(16:1(7Z)/16:2(7Z,10Z)/18:0) [plastoglobuli]. phytyl ester synthase (EC 2.3.1.-), encoded by ATTul_0_1G50010.
- [FA0706] 18:0-acp [Stearoyl-(acyl-carrier-protein)] [chloroplast] + [GL0201] DG(16:1(7Z)_16:2(7Z,10Z)) [chloroplastMembrane] + 0.462339 prot_G00840 [chloroplast] → holo-[acyl-carrier-protein] [chloroplast] + [GL0301] TG(16:1(7Z)/16:2(7Z,10Z)/18:0) [plastoglobuli]. phytyl ester synthase (EC 2.3.1.-), encoded by ATTul_0_3G35710.
- [FA0706] 18:0-acp [Stearoyl-(acyl-carrier-protein)] [chloroplast] + [GL0201] DG(16:2(7Z,10Z)/16:2(7Z,10Z)) [chloroplastMembrane] + 0.459252 prot_G00281 [chloroplast] → holo-[acyl-carrier-protein] [chloroplast] + [GL0301] TG(16:2(7Z,10Z)/16:2(7Z,10Z)/18:0) [plastoglobuli]. phytyl ester synthase (EC 2.3.1.-), encoded by ATTul_0_1G50010.
- [FA0706] 18:0-acp [Stearoyl-(acyl-carrier-protein)] [chloroplast] + [GL0201] DG(16:2(7Z,10Z)/16:2(7Z,10Z)) [chloroplastMembrane] + 0.462339 prot_G00840 [chloroplast] → holo-[acyl-carrier-protein] [chloroplast] + [GL0301] TG(16:2(7Z,10Z)/16:2(7Z,10Z)/18:0) [plastoglobuli]. phytyl ester synthase (EC 2.3.1.-), encoded by ATTul_0_3G35710.
- [FA0706] 18:0-acp [Stearoyl-(acyl-carrier-protein)] [chloroplast] + [GL0201] DG(16:2(7Z,10Z)/16:3(7Z,10Z,13Z)) [chloroplastMembrane] + 0.459252 prot_G00281 [chloroplast] → holo-[acyl-carrier-protein] [chloroplast] + [GL0301] TG(16:2(7Z,10Z)/16:3(7Z,10Z,13Z)/18:0) [plastoglobuli]. phytyl ester synthase (EC 2.3.1.-), encoded by ATTul_0_1G50010.
- [FA0706] 18:0-acp [Stearoyl-(acyl-carrier-protein)] [chloroplast] + [GL0201] DG(16:2(7Z,10Z)/16:3(7Z,10Z,13Z)) [chloroplastMembrane] + 0.462339 prot_G00840 [chloroplast] → holo-[acyl-carrier-protein] [chloroplast] + [GL0301] TG(16:2(7Z,10Z)/16:3(7Z,10Z,13Z)/18:0) [plastoglobuli]. phytyl ester synthase (EC 2.3.1.-), encoded by ATTul_0_3G35710.
- [FA0706] 18:0-acp [Stearoyl-(acyl-carrier-protein)] [chloroplast] + [GL0201] DG(18:1(9Z)/16:0), prokaryotic [chloroplastMembrane] + 0.459252 prot_G00281 [chloroplast] → holo-[acyl-carrier-protein] [chloroplast] + [GL0301] TG(18:1(9Z)/16:0/18:0) [plastoglobuli]. phytyl ester synthase (EC 2.3.1.-), encoded by ATTul_0_1G50010.
- [FA0706] 18:0-acp [Stearoyl-(acyl-carrier-protein)] [chloroplast] + [GL0201] DG(18:1(9Z)/16:0), prokaryotic [chloroplastMembrane] + 0.462339 prot_G00840 [chloroplast] → holo-[acyl-carrier-protein] [chloroplast] + [GL0301] TG(18:1(9Z)/16:0/18:0) [plastoglobuli]. phytyl ester synthase (EC 2.3.1.-), encoded by ATTul_0_3G35710.
- [FA0706] 18:0-acp [Stearoyl-(acyl-carrier-protein)] [chloroplast] + [GL0201] DG(18:1(9Z)/16:1(7Z)), prokaryotic [chloroplastMembrane] + 0.459252 prot_G00281 [chloroplast] → holo-[acyl-carrier-protein] [chloroplast] + [GL0301] TG(18:1(9Z)/16:1(7Z)/18:0) [plastoglobuli]. phytyl ester synthase (EC 2.3.1.-), encoded by ATTul_0_1G50010.
- [FA0706] 18:0-acp [Stearoyl-(acyl-carrier-protein)] [chloroplast] + [GL0201] DG(18:1(9Z)/16:1(7Z)), prokaryotic [chloroplastMembrane] + 0.462339 prot_G00840 [chloroplast] → holo-[acyl-carrier-protein] [chloroplast] + [GL0301] TG(18:1(9Z)/16:1(7Z)/18:0) [plastoglobuli]. phytyl ester synthase (EC 2.3.1.-), encoded by ATTul_0_3G35710.
- [FA0706] 18:0-acp [Stearoyl-(acyl-carrier-protein)] [chloroplast] + [GL0201] DG(16:0/18:3(9Z,12Z,15Z)), eukaryotic [chloroplastMembrane] + 0.459252 prot_G00281 [chloroplast] → holo-[acyl-carrier-protein] [chloroplast] + [GL0301] TG(16:0/18:3(9Z,12Z,15Z)/18:0) [plastoglobuli]. phytyl ester synthase (EC 2.3.1.-), encoded by ATTul_0_1G50010.
- [FA0706] 18:0-acp [Stearoyl-(acyl-carrier-protein)] [chloroplast] + [GL0201] DG(16:0/18:3(9Z,12Z,15Z)), eukaryotic [chloroplastMembrane] + 0.462339 prot_G00840 [chloroplast] → holo-[acyl-carrier-protein] [chloroplast] + [GL0301] TG(16:0/18:3(9Z,12Z,15Z)/18:0) [plastoglobuli]. phytyl ester synthase (EC 2.3.1.-), encoded by ATTul_0_3G35710.
- [FA0706] 18:0-acp [Stearoyl-(acyl-carrier-protein)] [chloroplast] + [GL0201] DG(18:1(9Z)/16:2(7Z,10Z)), prokaryotic [chloroplastMembrane] + 0.459252 prot_G00281 [chloroplast] → holo-[acyl-carrier-protein] [chloroplast] + [GL0301] TG(18:1(9Z)/16:2(7Z,10Z)/18:0) [plastoglobuli]. phytyl ester synthase (EC 2.3.1.-), encoded by ATTul_0_1G50010.
- [FA0706] 18:0-acp [Stearoyl-(acyl-carrier-protein)] [chloroplast] + [GL0201] DG(18:1(9Z)/16:2(7Z,10Z)), prokaryotic [chloroplastMembrane] + 0.462339 prot_G00840 [chloroplast] → holo-[acyl-carrier-protein] [chloroplast] + [GL0301] TG(18:1(9Z)/16:2(7Z,10Z)/18:0) [plastoglobuli]. phytyl ester synthase (EC 2.3.1.-), encoded by ATTul_0_3G35710.
- [FA0706] 18:0-acp [Stearoyl-(acyl-carrier-protein)] [chloroplast] + [GL0201] DG(18:2(9Z,12Z)/16:1(7Z)), prokaryotic [chloroplastMembrane] + 0.459252 prot_G00281 [chloroplast] → holo-[acyl-carrier-protein] [chloroplast] + [GL0301] TG(18:2(9Z,12Z)/16:1(7Z)/18:0) [plastoglobuli]. phytyl ester synthase (EC 2.3.1.-), encoded by ATTul_0_1G50010.
- [FA0706] 18:0-acp [Stearoyl-(acyl-carrier-protein)] [chloroplast] + [GL0201] DG(18:2(9Z,12Z)/16:1(7Z)), prokaryotic [chloroplastMembrane] + 0.462339 prot_G00840 [chloroplast] → holo-[acyl-carrier-protein] [chloroplast] + [GL0301] TG(18:2(9Z,12Z)/16:1(7Z)/18:0) [plastoglobuli]. phytyl ester synthase (EC 2.3.1.-), encoded by ATTul_0_3G35710.
- [FA0706] 18:0-acp [Stearoyl-(acyl-carrier-protein)] [chloroplast] + [GL0201] DG(18:2(9Z,12Z)/16:2(7Z,10Z)), prokaryotic [chloroplastMembrane] + 0.459252 prot_G00281 [chloroplast] → holo-[acyl-carrier-protein] [chloroplast] + [GL0301] TG(18:2(9Z,12Z)/16:2(7Z,10Z)/18:0) [plastoglobuli]. phytyl ester synthase (EC 2.3.1.-), encoded by ATTul_0_1G50010.
- [FA0706] 18:0-acp [Stearoyl-(acyl-carrier-protein)] [chloroplast] + [GL0201] DG(18:2(9Z,12Z)/16:2(7Z,10Z)), prokaryotic [chloroplastMembrane] + 0.462339 prot_G00840 [chloroplast] → holo-[acyl-carrier-protein] [chloroplast] + [GL0301] TG(18:2(9Z,12Z)/16:2(7Z,10Z)/18:0) [plastoglobuli]. phytyl ester synthase (EC 2.3.1.-), encoded by ATTul_0_3G35710.
- [FA0706] 18:0-acp [Stearoyl-(acyl-carrier-protein)] [chloroplast] + [GL0201] DG(18:2(9Z,12Z)/16:3(7Z,10Z,13Z)), prokaryotic [chloroplastMembrane] + 0.459252 prot_G00281 [chloroplast] → holo-[acyl-carrier-protein] [chloroplast] + [GL0301] TG(18:2(9Z,12Z)/16:3(7Z,10Z,13Z)/18:0) [plastoglobuli]. phytyl ester synthase (EC 2.3.1.-), encoded by ATTul_0_1G50010.
- [FA0706] 18:0-acp [Stearoyl-(acyl-carrier-protein)] [chloroplast] + [GL0201] DG(18:2(9Z,12Z)/16:3(7Z,10Z,13Z)), prokaryotic [chloroplastMembrane] + 0.462339 prot_G00840 [chloroplast] → holo-[acyl-carrier-protein] [chloroplast] + [GL0301] TG(18:2(9Z,12Z)/16:3(7Z,10Z,13Z)/18:0) [plastoglobuli]. phytyl ester synthase (EC 2.3.1.-), encoded by ATTul_0_3G35710.
- [FA0706] 16:0-acp [Hexadecanoyl-[acyl-carrier-protein]] [chloroplast] + [GL0201] DG(18:1(9Z)/16:1(7Z)), prokaryotic [chloroplastMembrane] + 0.459252 prot_G00281 [chloroplast] → holo-[acyl-carrier-protein] [chloroplast] + [GL0301] TG(16:0_16:1(7Z)_18:1(9Z)) [plastoglobuli]. phytyl ester synthase (EC 2.3.1.-), encoded by ATTul_0_1G50010.
- [FA0706] 16:0-acp [Hexadecanoyl-[acyl-carrier-protein]] [chloroplast] + [GL0201] DG(18:1(9Z)/16:1(7Z)), prokaryotic [chloroplastMembrane] + 0.462339 prot_G00840 [chloroplast] → holo-[acyl-carrier-protein] [chloroplast] + [GL0301] TG(16:0_16:1(7Z)_18:1(9Z)) [plastoglobuli]. phytyl ester synthase (EC 2.3.1.-), encoded by ATTul_0_3G35710.
- [FA0706] 18:0-acp [Stearoyl-(acyl-carrier-protein)] [chloroplast] + [GL0201] DG(18:3(9Z,12Z,15Z)/16:2(7Z,10Z)), prokaryotic [chloroplastMembrane] + 0.459252 prot_G00281 [chloroplast] → holo-[acyl-carrier-protein] [chloroplast] + [GL0301] TG(18:3(9Z,12Z,15Z)/16:2(7Z,10Z)/18:0) [plastoglobuli]. phytyl ester synthase (EC 2.3.1.-), encoded by ATTul_0_1G50010.
- [FA0706] 18:0-acp [Stearoyl-(acyl-carrier-protein)] [chloroplast] + [GL0201] DG(18:3(9Z,12Z,15Z)/16:2(7Z,10Z)), prokaryotic [chloroplastMembrane] + 0.462339 prot_G00840 [chloroplast] → holo-[acyl-carrier-protein] [chloroplast] + [GL0301] TG(18:3(9Z,12Z,15Z)/16:2(7Z,10Z)/18:0) [plastoglobuli]. phytyl ester synthase (EC 2.3.1.-), encoded by ATTul_0_3G35710.
- [FA0706] 18:0-acp [Stearoyl-(acyl-carrier-protein)] [chloroplast] + [GL0201] DG(18:3(9Z,12Z,15Z)/16:3(7Z,10Z,13Z)), prokaryotic [chloroplastMembrane] + 0.459252 prot_G00281 [chloroplast] → holo-[acyl-carrier-protein] [chloroplast] + [GL0301] TG(18:3(9Z,12Z,15Z)/16:3(7Z,10Z,13Z)/18:0) [plastoglobuli]. phytyl ester synthase (EC 2.3.1.-), encoded by ATTul_0_1G50010.
- [FA0706] 18:0-acp [Stearoyl-(acyl-carrier-protein)] [chloroplast] + [GL0201] DG(18:3(9Z,12Z,15Z)/16:3(7Z,10Z,13Z)), prokaryotic [chloroplastMembrane] + 0.462339 prot_G00840 [chloroplast] → holo-[acyl-carrier-protein] [chloroplast] + [GL0301] TG(18:3(9Z,12Z,15Z)/16:3(7Z,10Z,13Z)/18:0) [plastoglobuli]. phytyl ester synthase (EC 2.3.1.-), encoded by ATTul_0_3G35710.
- [FA0706] 18:0-acp [Stearoyl-(acyl-carrier-protein)] [chloroplast] + [GL0201] DG(18:1(9Z)_18:2(9Z,12Z)) [chloroplastMembrane] + 0.459252 prot_G00281 [chloroplast] → holo-[acyl-carrier-protein] [chloroplast] + [GL0301] TG(18:1(9Z)/18:2(9Z,12Z)/18:0) [plastoglobuli]. phytyl ester synthase (EC 2.3.1.-), encoded by ATTul_0_1G50010.
- [FA0706] 18:0-acp [Stearoyl-(acyl-carrier-protein)] [chloroplast] + [GL0201] DG(18:1(9Z)_18:2(9Z,12Z)) [chloroplastMembrane] + 0.462339 prot_G00840 [chloroplast] → holo-[acyl-carrier-protein] [chloroplast] + [GL0301] TG(18:1(9Z)/18:2(9Z,12Z)/18:0) [plastoglobuli]. phytyl ester synthase (EC 2.3.1.-), encoded by ATTul_0_3G35710.
- [FA0706] 18:0-acp [Stearoyl-(acyl-carrier-protein)] [chloroplast] + [GL0201] DG(18:2(9Z,12Z)/18:2(9Z,12Z)) [chloroplastMembrane] + 0.459252 prot_G00281 [chloroplast] → holo-[acyl-carrier-protein] [chloroplast] + [GL0301] TG(18:2(9Z,12Z)/18:2(9Z,12Z)/18:0) [plastoglobuli]. phytyl ester synthase (EC 2.3.1.-), encoded by ATTul_0_1G50010.
- [FA0706] 18:0-acp [Stearoyl-(acyl-carrier-protein)] [chloroplast] + [GL0201] DG(18:2(9Z,12Z)/18:2(9Z,12Z)) [chloroplastMembrane] + 0.462339 prot_G00840 [chloroplast] → holo-[acyl-carrier-protein] [chloroplast] + [GL0301] TG(18:2(9Z,12Z)/18:2(9Z,12Z)/18:0) [plastoglobuli]. phytyl ester synthase (EC 2.3.1.-), encoded by ATTul_0_3G35710.
- [FA0706] 18:0-acp [Stearoyl-(acyl-carrier-protein)] [chloroplast] + [GL0201] DG(18:2(9Z,12Z)_18:3(9Z,12Z,15Z)) [chloroplastMembrane] + 0.459252 prot_G00281 [chloroplast] → holo-[acyl-carrier-protein] [chloroplast] + [GL0301] TG(18:2(9Z,12Z)/18:3(9Z,12Z,15Z)/18:0) [plastoglobuli]. phytyl ester synthase (EC 2.3.1.-), encoded by ATTul_0_1G50010.
- [FA0706] 18:0-acp [Stearoyl-(acyl-carrier-protein)] [chloroplast] + [GL0201] DG(18:2(9Z,12Z)_18:3(9Z,12Z,15Z)) [chloroplastMembrane] + 0.462339 prot_G00840 [chloroplast] → holo-[acyl-carrier-protein] [chloroplast] + [GL0301] TG(18:2(9Z,12Z)/18:3(9Z,12Z,15Z)/18:0) [plastoglobuli]. phytyl ester synthase (EC 2.3.1.-), encoded by ATTul_0_3G35710.
- [FA0706] 18:0-acp [Stearoyl-(acyl-carrier-protein)] [chloroplast] + [GL0201] DG(18:3(9Z,12Z,15Z)/18:3(9Z,12Z,15Z)) [chloroplastMembrane] + 0.459252 prot_G00281 [chloroplast] → holo-[acyl-carrier-protein] [chloroplast] + [GL0301] TG(18:3(9Z,12Z,15Z)/18:3(9Z,12Z,15Z)/18:0) [plastoglobuli]. phytyl ester synthase (EC 2.3.1.-), encoded by ATTul_0_1G50010.
- [FA0706] 18:0-acp [Stearoyl-(acyl-carrier-protein)] [chloroplast] + [GL0201] DG(18:3(9Z,12Z,15Z)/18:3(9Z,12Z,15Z)) [chloroplastMembrane] + 0.462339 prot_G00840 [chloroplast] → holo-[acyl-carrier-protein] [chloroplast] + [GL0301] TG(18:3(9Z,12Z,15Z)/18:3(9Z,12Z,15Z)/18:0) [plastoglobuli]. phytyl ester synthase (EC 2.3.1.-), encoded by ATTul_0_3G35710.
- [FA0706] 18:1(9Z)-acp [Oleoyl-(acyl-carrier-protein)] [chloroplast] + [GL0201] DG(16:0/16:0) [chloroplastMembrane] + 0.459252 prot_G00281 [chloroplast] → holo-[acyl-carrier-protein] [chloroplast] + [GL0301] TG(16:0_16:0_18:1(9Z)) [plastoglobuli]. phytyl ester synthase (EC 2.3.1.-), encoded by ATTul_0_1G50010.
- [FA0706] 18:1(9Z)-acp [Oleoyl-(acyl-carrier-protein)] [chloroplast] + [GL0201] DG(16:0/16:0) [chloroplastMembrane] + 0.462339 prot_G00840 [chloroplast] → holo-[acyl-carrier-protein] [chloroplast] + [GL0301] TG(16:0_16:0_18:1(9Z)) [plastoglobuli]. phytyl ester synthase (EC 2.3.1.-), encoded by ATTul_0_3G35710.
- [FA0706] 18:1(9Z)-acp [Oleoyl-(acyl-carrier-protein)] [chloroplast] + [GL0201] DG(16:1(7Z)_16:0) [chloroplastMembrane] + 0.459252 prot_G00281 [chloroplast] → holo-[acyl-carrier-protein] [chloroplast] + [GL0301] TG(16:0_16:1(7Z)_18:1(9Z)) [plastoglobuli]. phytyl ester synthase (EC 2.3.1.-), encoded by ATTul_0_1G50010.
- [FA0706] 18:1(9Z)-acp [Oleoyl-(acyl-carrier-protein)] [chloroplast] + [GL0201] DG(16:1(7Z)_16:0) [chloroplastMembrane] + 0.462339 prot_G00840 [chloroplast] → holo-[acyl-carrier-protein] [chloroplast] + [GL0301] TG(16:0_16:1(7Z)_18:1(9Z)) [plastoglobuli]. phytyl ester synthase (EC 2.3.1.-), encoded by ATTul_0_3G35710.
- [FA0706] 18:1(9Z)-acp [Oleoyl-(acyl-carrier-protein)] [chloroplast] + [GL0201] DG(16:1(7Z)/16:1(7Z)) [chloroplastMembrane] + 0.459252 prot_G00281 [chloroplast] → holo-[acyl-carrier-protein] [chloroplast] + [GL0301] TG(16:1(7Z)_16:1(7Z)_18:1(9Z)) [plastoglobuli]. phytyl ester synthase (EC 2.3.1.-), encoded by ATTul_0_1G50010.
- [FA0706] 18:1(9Z)-acp [Oleoyl-(acyl-carrier-protein)] [chloroplast] + [GL0201] DG(16:1(7Z)/16:1(7Z)) [chloroplastMembrane] + 0.462339 prot_G00840 [chloroplast] → holo-[acyl-carrier-protein] [chloroplast] + [GL0301] TG(16:1(7Z)_16:1(7Z)_18:1(9Z)) [plastoglobuli]. phytyl ester synthase (EC 2.3.1.-), encoded by ATTul_0_3G35710.
- [FA0706] 18:1(9Z)-acp [Oleoyl-(acyl-carrier-protein)] [chloroplast] + [GL0201] DG(16:1(7Z)_16:2(7Z,10Z)) [chloroplastMembrane] + 0.459252 prot_G00281 [chloroplast] → holo-[acyl-carrier-protein] [chloroplast] + [GL0301] TG(16:1(7Z)_16:2(7Z,10Z)_18:1(9Z)) [plastoglobuli]. phytyl ester synthase (EC 2.3.1.-), encoded by ATTul_0_1G50010.
- [FA0706] 18:1(9Z)-acp [Oleoyl-(acyl-carrier-protein)] [chloroplast] + [GL0201] DG(16:1(7Z)_16:2(7Z,10Z)) [chloroplastMembrane] + 0.462339 prot_G00840 [chloroplast] → holo-[acyl-carrier-protein] [chloroplast] + [GL0301] TG(16:1(7Z)_16:2(7Z,10Z)_18:1(9Z)) [plastoglobuli]. phytyl ester synthase (EC 2.3.1.-), encoded by ATTul_0_3G35710.
- [FA0706] 16:0-acp [Hexadecanoyl-[acyl-carrier-protein]] [chloroplast] + [GL0201] DG(16:0/18:3(9Z,12Z,15Z)), eukaryotic [chloroplastMembrane] + 0.459252 prot_G00281 [chloroplast] → holo-[acyl-carrier-protein] [chloroplast] + [GL0301] TG(16:0_16:0_18:3(9Z,12Z,15Z)) [plastoglobuli]. phytyl ester synthase (EC 2.3.1.-), encoded by ATTul_0_1G50010.
- [FA0706] 16:0-acp [Hexadecanoyl-[acyl-carrier-protein]] [chloroplast] + [GL0201] DG(16:0/18:3(9Z,12Z,15Z)), eukaryotic [chloroplastMembrane] + 0.462339 prot_G00840 [chloroplast] → holo-[acyl-carrier-protein] [chloroplast] + [GL0301] TG(16:0_16:0_18:3(9Z,12Z,15Z)) [plastoglobuli]. phytyl ester synthase (EC 2.3.1.-), encoded by ATTul_0_3G35710.